Fatty acid synthesis in an organism or community that the file does not name
Subsystem of SRR9219961.asm1 (Gibbons-Lab/2021_microbiome_course_data), a genome-scale metabolic model of an organism or community that the file does not name. It holds 4 reactions and 8 genes.
The model file names no subsystems; reactions are grouped by the subsystem or pathway that their identifiers have in BiGG, VMH, KEGG or MetaCyc, so a group may be only a fragment of its pathway.

- Dodecanoyl-ACP (n-C12:0ACP) + 2 H+ + Malonyl-[acyl-carrier protein] + Nicotinamide adenine dinucleotide phosphate - reduced -> Acyl carrier protein + CO2 + H2O + Nicotinamide adenine dinucleotide phosphate + Cis-tetradec-7-enoyl-[acyl-carrier protein] (n-C14:1) in the cytosol. Fatty acid biosynthesis (n-C14:1), encoded by (k141_124_40 and k141_124_42 and k141_163_33) or (k141_124_40 and k141_124_42 and k141_124_43 and k141_163_33).
- Acetyl-CoA + 23 H+ + 8 Malonyl CoA + 16 Nicotinamide adenine dinucleotide phosphate - reduced -> 8 CO2 + 9 Coenzyme A + 7 H2O + 16 Nicotinamide adenine dinucleotide phosphate + Octadecanoate (n-C18:0) in the cytosol. B-ketoacyl synthetase (octadecanoate) (EC 2.3.1.41), encoded by (k141_124_42 and k141_124_43 and k141_124_44 and k141_124_46 and k141_85_55) or (k141_124_40 and k141_124_42 and k141_124_43 and k141_124_44 and k141_124_46 and k141_9_10).
- Acetyl-CoA + 22 H+ + 8 Malonyl CoA + 15 Nicotinamide adenine dinucleotide phosphate - reduced -> 8 CO2 + 9 Coenzyme A + 7 H2O + 15 Nicotinamide adenine dinucleotide phosphate + Octadecenoate (n-C18:1) in the cytosol. B-ketoacyl synthetase (n-C18:1), encoded by (k141_124_42 and k141_124_43 and k141_124_44 and k141_124_46 and k141_85_55) or (k141_124_40 and k141_124_42 and k141_124_43 and k141_124_44 and k141_124_46 and k141_9_10).
- Acetyl-CoA + 19 H+ + 7 Malonyl CoA + 13 Nicotinamide adenine dinucleotide phosphate - reduced -> 7 CO2 + 8 Coenzyme A + 6 H2O + Hexadecenoate (n-C16:1) + 13 Nicotinamide adenine dinucleotide phosphate in the cytosol. B-ketoacyl synthetase (n-C16:1), encoded by (k141_124_42 and k141_124_43 and k141_124_44 and k141_124_46 and k141_85_55) or (k141_124_40 and k141_124_42 and k141_124_43 and k141_124_44 and k141_124_46 and k141_9_10).